MIT1002-GEM (C-CoMP-STC/GEM-mit1002): Thiamine metabolism
Organism: an organism or community that the file does not name
7 reactions and 4 genes.
The model file names no subsystems; reactions are grouped by the subsystem or pathway that their identifiers have in BiGG, VMH, KEGG or MetaCyc, so a group may be only a fragment of its pathway.

- ATP + Toxopyrimidine -> ADP + H+ + 4-Amino-5-phosphomethyl-2-methylpyrimidine in the cytosol. ATP:4-amino-5-hydroxymethyl-2-methylpyrimidine 5-phosphotransferase (EC 2.7.1.49), encoded by thiE. Rhea 23099, 23097; KEGG R03471; MetaNetX MNXR100664.
- ATP + H+ + 4-Amino-5-phosphomethyl-2-methylpyrimidine -> ADP + 4-Amino-2-methyl-5-diphosphomethylpyrimidine in the cytosol. ATP:4-amino-2-methyl-5-phosphomethylpyrimidine phosphotransferase (EC 2.7.4.7), encoded by thiE. Rhea 19896, 19894; KEGG R04509; MetaNetX MNXR103045.
- H+ + 4-Amino-2-methyl-5-diphosphomethylpyrimidine + 2-(2-Carboxy-4-methylthiazol-5-yl)ethyl phosphate -> CO2 + PPi + Thiamine phosphate in the cytosol. thiamine-phosphate diphosphorylase (EC 2.5.1.3), encoded by thiE. Rhea 47849, 47851; KEGG R10712; MetaNetX MNXR114031.
- ATP + H+ + Thiamine phosphate -> ADP + TPP in the cytosol. ATP:thiamin-phosphate phosphotransferase (EC 2.7.4.16), encoded by thiL. Rhea 15914, 15916; KEGG R00617; MetaNetX MNXR104907.
- Pyruvate + H+ + Glyceraldehyde3-phosphate -> CO2 + 1-deoxy-D-xylulose5-phosphate in the cytosol. 1-Deoxy-D-xylulose-5-phosphate pyruvate-lyase (carboxylating) (EC 2.2.1.7), encoded by sqwH. Rhea 12608, 12606; KEGG R05636; MetaNetX MNXR97831.
- S-Adenosyl-L-methionine + AIR -> Formate + L-Methionine + 2 H+ + CO + 4-Amino-5-phosphomethyl-2-methylpyrimidine + 5'-Deoxyadenosine in the cytosol. thiC (gene name) (EC 4.1.99.17), encoded by thiC. KEGG R03472.
- (2R,5Z)-4-methyl-5-[2-(phosphonatooxy)ethylidene]-2,5-dihydro-1,3-thiazole-2-carboxylate -> 2-(2-Carboxy-4-methylthiazol-5-yl)ethyl phosphate in the cytosol. thiazole tautomerase (EC 5.3.99.10), no gene assigned. KEGG R09977.